One subsystem of Clostridium_sp__JCC_SEED_model (LuisSoares/MMinte), a genome-scale metabolic model of Clostridium saudiense: 4 reactions and 11 genes.
The model file names no subsystems; reactions are grouped by the subsystem or pathway that their identifiers have in BiGG, VMH, KEGG or MetaCyc, so a group may be only a fragment of its pathway.

1. chenodeoxycholoyltaurine amidohydrolase, EC 3.5.1.24, 3.5.1.74
   H2O + Taurochenodeoxycholate ⇌ Taurine + Chenodiol  (cytosol_0)
   Genes: fig|1414720.3.peg.41 or fig|1414720.3.peg.1802 or fig|1414720.3.peg.358 or fig|1414720.3.peg.885 or fig|1414720.3.peg.2528 or fig|1414720.3.peg.263 or fig|1414720.3.peg.2882 or fig|1414720.3.peg.287 or fig|1414720.3.peg.3394 or fig|1414720.3.peg.2986 or fig|1414720.3.peg.3438

2. Taurocholate amidohydrolase, EC 3.5.1.24
   H2O + Taurocholate ⇌ Taurine + Cholate  (cytosol_0)
   Genes: fig|1414720.3.peg.41 or fig|1414720.3.peg.1802 or fig|1414720.3.peg.358 or fig|1414720.3.peg.885 or fig|1414720.3.peg.2528 or fig|1414720.3.peg.263 or fig|1414720.3.peg.2882 or fig|1414720.3.peg.287 or fig|1414720.3.peg.3394 or fig|1414720.3.peg.2986 or fig|1414720.3.peg.3438

3. Glycocholate amidohydrolase, EC 3.5.1.24
   H2O + Glycocholate ⇌ Glycine + Cholate  (cytosol_0)
   Genes: fig|1414720.3.peg.41 or fig|1414720.3.peg.1802 or fig|1414720.3.peg.358 or fig|1414720.3.peg.885 or fig|1414720.3.peg.2528 or fig|1414720.3.peg.263 or fig|1414720.3.peg.2882 or fig|1414720.3.peg.287 or fig|1414720.3.peg.3394 or fig|1414720.3.peg.2986 or fig|1414720.3.peg.3438

4. Glycochenodeoxycholate amidohydrolase, EC 3.5.1.24
   H2O + Glycochenodeoxycholate ⇌ Glycine + Chenodiol  (cytosol_0)
   Genes: fig|1414720.3.peg.41 or fig|1414720.3.peg.1802 or fig|1414720.3.peg.358 or fig|1414720.3.peg.885 or fig|1414720.3.peg.2528 or fig|1414720.3.peg.263 or fig|1414720.3.peg.2882 or fig|1414720.3.peg.287 or fig|1414720.3.peg.3394 or fig|1414720.3.peg.2986 or fig|1414720.3.peg.3438

Genes: fig|1414720.3.peg.41, fig|1414720.3.peg.1802, fig|1414720.3.peg.358, fig|1414720.3.peg.885, fig|1414720.3.peg.2528, fig|1414720.3.peg.263, fig|1414720.3.peg.2882, fig|1414720.3.peg.287, fig|1414720.3.peg.3394, fig|1414720.3.peg.2986, fig|1414720.3.peg.3438

Subsystem: Primary bile acid biosynthesis